# Nucleotide excision repair - Wolbachia endosymbiont of Ceratosolen solmsi
KEGG pathway weno03420
Organism: Wolbachia endosymbiont of Ceratosolen solmsi (Prokaryotes > Bacteria > Alphaproteobacteria > Wolbachia)
Derived from the reference map by orthology, which does not show that the pathway is active here.
Only part of this genome's gene assignments is listed here.
Class: Genetic Information Processing > Replication and repair

Genes
  ligA (HUB95_01770): DNA ligase (NAD+) [K01972; EC 6.5.1.2]
  uvrA (HUB95_01515): excinuclease ABC subunit A [K03701]
  uvrB (HUB95_01175): excinuclease ABC subunit B [K03702]
